PlantCoreMetabolism v1.3.0 (cropsinsilico/tissue-specific-FBA-models): cyanatedegradation
Organism: an organism or community that the file does not name
3 reactions.

reaction | equation | compartment | EC | gene rule | PMID
RXN0_5224_c: RXN0-5224:NIL | CARBON-DIOXIDE + H2O <=> H2CO3 + H+ | cytoplasm | 4.2.1.1 | - | -
RXN0_5224_p: RXN0-5224:NIL | CARBON-DIOXIDE + H2O <=> H2CO3 + H+ | plastid | 4.2.1.1 | - | -
RXN0_5224_m: RXN0-5224:NIL | H2O + CARBON-DIOXIDE <=> H2CO3 + H+ | mitochondrion | 4.2.1.1 | - | -